Results_151012_glucose_0.25_iMM904_NADcorrected_1127_FTHFLm_YPD (tlawrence3/Tasmanian-Devil): Sterol Biosynthesis
Organism: Saccharomyces cerevisiae S288C
7 reactions and 5 genes.
The model file names no subsystems; reactions are grouped by the subsystem or pathway that their identifiers have in BiGG, VMH, KEGG or MetaCyc, so a group may be only a fragment of its pathway.

1. Hydroxymethylglutaryl CoA reductase, EC 1.1.1.34
   Coenzyme_A + R Mevalonate + 2 NADP+ ⇌ 2 H + Hydroxymethylglutaryl_CoA + 2 Nicotinamide adenine dinucleotide phosphate reduced  (cytosol)
   Genes: HMG2 [YLR450W] or HMG1 [YML075C]

2. Mevalonate kinase  atp, EC 2.7.1.36
   ATP + R Mevalonate → R 5 Phosphomevalonate + ADP + H  (cytosol)
   Genes: ERG12 [YMR208W]

3. Phosphomevalonate kinase, EC 2.7.4.2
   R 5 Phosphomevalonate + ATP → R 5 Diphosphomevalonate + ADP  (cytosol)
   Genes: ERG8 [YMR220W]

4. Diphosphomevalonate decarboxylase, EC 4.1.1.33
   R 5 Diphosphomevalonate + ATP → ADP + CO2 + Isopentenyl_diphosphate + Phosphate  (cytosol)
   Genes: MVD1 [YNR043W]

5. Mevalonate kinase  ctp, EC 2.7.1.36
   CTP + R Mevalonate → R 5 Phosphomevalonate + CDP + H  (cytosol)
   Genes: ERG12 [YMR208W]

6. Mevalonate kinase  gtp, EC 2.7.1.36
   GTP + R Mevalonate → R 5 Phosphomevalonate + GDP + H  (cytosol)
   Genes: ERG12 [YMR208W]

7. Mevalonate kinase  utp, EC 2.7.1.36
   R Mevalonate + UTP → R 5 Phosphomevalonate + H + UDP  (cytosol)
   Genes: ERG12 [YMR208W]

Genes: MVD1, HMG2, HMG1, ERG12, ERG8